allOutput (diCenzo-GC/S_meliloti_pSymA_swapping): Fatty Acid Degradation
Organism: an organism or community that the file does not name
5 reactions and 14 genes.
The model file names no subsystems; reactions are grouped by the subsystem or pathway that their identifiers have in BiGG, VMH, KEGG or MetaCyc, so a group may be only a fragment of its pathway.

1. Acetyl-CoA:acetyl-CoA C-acetyltransferase (rxn00178_c0), EC 2.3.1.9
   2 Acetyl-CoA <=> CoA + Acetoacetyl-CoA  (cytosol)
   Genes: (Annotated_BL225C.CDS.8577 or Annotated_BL225C.CDS.7301 or Annotated_BL225C.CDS.7643) or (Annotated_BL225C.CDS.13441 or Annotated_BL225C.CDS.7301 or Annotated_BL225C.CDS.7643 or Annotated_BL225C.CDS.11809 or Annotated_BL225C.CDS.10169)

2. (S)-3-Hydroxybutanoyl-CoA:NAD+ oxidoreductase (rxn01451_c0), EC 1.1.1.211, 1.1.1.35
   NAD + (S)-3-Hydroxybutyryl-CoA <=> NADH + H+ + Acetoacetyl-CoA  (cytosol)
   Genes: (Annotated_BL225C.CDS.9206 or Annotated_BL225C.CDS.7300) and Annotated_BL225C.CDS.7300

3. (S)-3-Hydroxybutanoyl-CoA hydro-lyase (rxn02167_c0), EC 4.2.1.-, 4.2.1.17, 4.2.1.55
   (S)-3-Hydroxybutyryl-CoA <=> H2O + Crotonyl-CoA  (cytosol)
   Genes: (Annotated_BL225C.CDS.13395 or Annotated_BL225C.CDS.8012 or Annotated_BL225C.CDS.9238 or Annotated_BL225C.CDS.7633) or (Annotated_BL225C.CDS.10955)

4. Butanoyl-CoA:oxygen 2-oxidoreductase (rxn00872_c0), EC 1.3.3.6, 1.3.8.1, 1.3.99.-
   FADH2 + Crotonyl-CoA => FAD + Butyryl-CoA  (cytosol)
   Genes: Annotated_BL225C.CDS.12688

5. (S)-3-Hydroxybutanoyl-CoA 3-epimerase (rxn02345_c0), EC 5.1.2.3
   (S)-3-Hydroxybutyryl-CoA <=> (R)-3-Hydroxybutanoyl-CoA  (cytosol)
   Genes: Annotated_BL225C.CDS.7300

Genes: Annotated_BL225C.CDS.8577, Annotated_BL225C.CDS.7301, Annotated_BL225C.CDS.7643, Annotated_BL225C.CDS.13441, Annotated_BL225C.CDS.11809, Annotated_BL225C.CDS.10169, Annotated_BL225C.CDS.12688, Annotated_BL225C.CDS.9206, Annotated_BL225C.CDS.7300, Annotated_BL225C.CDS.13395, Annotated_BL225C.CDS.8012, Annotated_BL225C.CDS.9238, Annotated_BL225C.CDS.7633, Annotated_BL225C.CDS.10955